GDP-mannose biosynthesis in an organism or community that the file does not name
Subsystem of output_orthofinder_from_HS (PaulineGHG/aucomana), a genome-scale metabolic model of an organism or community that the file does not name. It holds 4 reactions and 5 genes.

- H+ + GTP + α-D-mannose 1-phosphate -> GDP-α-D-mannose + diphosphate in the cytosol. mannose-1-phosphate guanylyltransferase, encoded by ECIAI1_2104.
- D-glucopyranose 6-phosphate <-> β-D-fructofuranose 6-phosphate in the cytosol. glucose-6-phosphate isomerase, encoded by ECIAI1_4250.
- D-mannopyranose 6-phosphate <-> β-D-fructofuranose 6-phosphate in the cytosol. mannose-6-phosphate isomerase, class I, encoded by ECIAI1_1664.
- α-D-mannose 1-phosphate <-> D-mannopyranose 6-phosphate in the cytosol. phosphomannomutase, encoded by ECIAI1_2123 and ECIAI1_2103.

Genes: ECIAI1_2104, ECIAI1_1664, ECIAI1_4250, ECIAI1_2123, ECIAI1_2103